One subsystem of KG3 (YunliEricHsieh/IMIC), a genome-scale metabolic model of an organism or community that the file does not name: 8 reactions and 6 genes.
The model file names no subsystems; reactions are grouped by the subsystem or pathway that their identifiers have in BiGG, VMH, KEGG or MetaCyc, so a group may be only a fragment of its pathway.

1. ATP:thiamine diphosphotransferase, EC 2.7.6.2
   ATP + Thiamin → AMP + TPP + H+  (cytosol)
   Genes: gene-HLX45_12430
   Rhea 11579, 11577; KEGG R00619; MetaNetX MNXR104886, MNXR138867

2. Thiamin hydrolase, EC 3.5.99.2
   H2O + Thiamin → H+ + Toxopyrimidine + 4-Methyl-5--2-hydroxyethyl-thiazole  (cytosol)
   Genes: gene-HLX45_03480
   Rhea 17510, 17512; KEGG R02133; MetaNetX MNXR104901, MNXR138876

3. ATP:4-amino-5-hydroxymethyl-2-methylpyrimidine 5-phosphotransferase, EC 2.7.1.49
   ATP + Toxopyrimidine → ADP + H+ + 4-Amino-5-phosphomethyl-2-methylpyrimidine  (cytosol)
   Genes: gene-HLX45_03490
   Rhea 23099, 23097; KEGG R03471; MetaNetX MNXR100664

4. ATP:4-amino-2-methyl-5-phosphomethylpyrimidine phosphotransferase, EC 2.7.4.7
   ATP + H+ + 4-Amino-5-phosphomethyl-2-methylpyrimidine → ADP + 4-Amino-2-methyl-5-diphosphomethylpyrimidine  (cytosol)
   Genes: gene-HLX45_03490
   Rhea 19896, 19894; KEGG R04509; MetaNetX MNXR103045

5. 2-methyl-4-amino-5-hydroxymethylpyrimidine-diphosphate:4-methyl-5-(2-phosphoethyl)-thiazole 2-methyl-4-aminopyridine-5-methenyltransferase, EC 2.5.1.3
   4-Methyl-5--2-phosphoethyl-thiazole + 4-Amino-2-methyl-5-diphosphomethylpyrimidine → PPi + Thiamine phosphate  (cytosol)
   Genes: gene-HLX45_03500
   Rhea 22329, 22331; KEGG R03223; MetaNetX MNXR104908

6. thiamine-phosphate diphosphorylase, EC 2.5.1.3
   2 H+ + 4-Amino-2-methyl-5-diphosphomethylpyrimidine + 2-(2-Carboxy-4-methylthiazol-5-yl)ethyl phosphate → CO2 + PPi + Thiamine phosphate  (cytosol)
   Genes: gene-HLX45_03500
   Rhea 47849, 47851; KEGG R10712; MetaNetX MNXR114031

7. ATP:4-methyl-5-(2-hydroxyethyl)-thiazole 2-phosphotransferase, EC 2.7.1.50
   ATP + 4-Methyl-5--2-hydroxyethyl-thiazole → ADP + H+ + 4-Methyl-5--2-phosphoethyl-thiazole  (cytosol)
   Genes: gene-HLX45_03495
   Rhea 24215, 24213; KEGG R04448; MetaNetX MNXR100611

8. 1-Deoxy-D-xylulose-5-phosphate pyruvate-lyase (carboxylating), EC 2.2.1.7
   Pyruvate + H+ + Glyceraldehyde3-phosphate → CO2 + 1-deoxy-D-xylulose5-phosphate  (cytosol)
   Genes: gene-HLX45_03260
   Rhea 12606, 12608; KEGG R05636; MetaNetX MNXR97831

Genes: gene-HLX45_03500, gene-HLX45_03490, gene-HLX45_12430, gene-HLX45_03480, gene-HLX45_03260, gene-HLX45_03495

Subsystem: Thiamine metabolism